EMBL GEMs Escherichia coli O104 H4 str 2011C 3493: Cell Envelope Biosynthesis
Organism: Escherichia coli O104 H4 str 2011C 3493
135 reactions and 58 genes.
The model file names no subsystems; reactions are grouped by the subsystem or pathway that their identifiers have in BiGG, VMH, KEGG or MetaCyc, so a group may be only a fragment of its pathway.

- Acetoacetyl-ACP + H+ + Nicotinamide adenine dinucleotide phosphate - reduced ⇌ (3R)-3-Hydroxyacyl-[acyl-carrier protein] + Nicotinamide adenine dinucleotide phosphate in the cytosol. 3-oxoacyl-[acyl-carrier-protein] reductase (n-C4:0) (EC 1.1.1.100), encoded by YP_006777711.1 or YP_006779698.1 or YP_006781135.1.
- (3R)-3-Hydroxyacyl-[acyl-carrier protein] → But-2-enoyl-[acyl-carrier protein] + H2O in the cytosol. 3-hydroxyacyl-[acyl-carrier-protein] dehydratase (n-C4:0) (EC 4.2.1.58), encoded by YP_006779988.1 or YP_006780798.1.
- But-2-enoyl-[acyl-carrier protein] + H+ + Nicotinamide adenine dinucleotide - reduced → Butyryl-ACP (n-C4:0ACP) + Nicotinamide adenine dinucleotide in the cytosol. Enoyl-[acyl-carrier-protein] reductase (NADH) (n-C4:0) (EC 2.3.1.-), encoded by YP_006779464.1.
- Butyryl-ACP (n-C4:0ACP) + H+ + Malonyl-[acyl-carrier protein] → 3-Oxohexanoyl-[acyl-carrier protein] + Acyl carrier protein + CO2 in the cytosol. 3-oxoacyl-[acyl-carrier-protein] synthase (n-C6:0) (EC 2.3.1.86), encoded by YP_006778283.1 or YP_006779696.1.
- 3-Oxohexanoyl-[acyl-carrier protein] + H+ + Nicotinamide adenine dinucleotide phosphate - reduced ⇌ (R)-3-Hydroxyhexanoyl-[acyl-carrier protein] + Nicotinamide adenine dinucleotide phosphate in the cytosol. 3-oxoacyl-[acyl-carrier-protein] reductase (n-C6:0) (EC 2.3.1.86), encoded by YP_006777711.1 or YP_006779698.1 or YP_006781135.1.
- (R)-3-Hydroxyhexanoyl-[acyl-carrier protein] → H2O + Trans-Hex-2-enoyl-[acyl-carrier protein] in the cytosol. 3-hydroxyacyl-[acyl-carrier-protein] dehydratase (n-C6:0) (EC 4.2.1.59), encoded by YP_006779988.1 or YP_006780798.1.
- H+ + Nicotinamide adenine dinucleotide - reduced + Trans-Hex-2-enoyl-[acyl-carrier protein] → Hexanoyl-ACP (n-C6:0ACP) + Nicotinamide adenine dinucleotide in the cytosol. Enoyl-[acyl-carrier-protein] reductase (NADH) (n-C6:0) (EC 2.3.1.-), encoded by YP_006779464.1.
- H+ + Hexanoyl-ACP (n-C6:0ACP) + Malonyl-[acyl-carrier protein] → 3-Oxooctanoyl-[acyl-carrier protein] + Acyl carrier protein + CO2 in the cytosol. 3-oxoacyl-[acyl-carrier-protein] synthase (n-C8:0) (EC 2.3.1.86), encoded by YP_006778283.1 or YP_006779696.1.
- 3-Oxooctanoyl-[acyl-carrier protein] + H+ + Nicotinamide adenine dinucleotide phosphate - reduced ⇌ (R)-3-Hydroxyoctanoyl-[acyl-carrier protein] + Nicotinamide adenine dinucleotide phosphate in the cytosol. 3-oxoacyl-[acyl-carrier-protein] reductase (n-C8:0) (EC 2.3.1.86), encoded by YP_006777711.1 or YP_006779698.1 or YP_006781135.1.
- (R)-3-Hydroxyoctanoyl-[acyl-carrier protein] → H2O + Trans-Oct-2-enoyl-[acyl-carrier protein] in the cytosol. 3-hydroxyacyl-[acyl-carrier-protein] dehydratase (n-C8:0) (EC 4.2.1.59), encoded by YP_006779988.1 or YP_006780798.1.
- H+ + Nicotinamide adenine dinucleotide - reduced + Trans-Oct-2-enoyl-[acyl-carrier protein] → Nicotinamide adenine dinucleotide + Octanoyl-ACP (n-C8:0ACP) in the cytosol. Enoyl-[acyl-carrier-protein] reductase (NADH) (n-C8:0) (EC 2.3.1.-), encoded by YP_006779464.1.
- H+ + Malonyl-[acyl-carrier protein] + Octanoyl-ACP (n-C8:0ACP) → 3-Oxodecanoyl-[acyl-carrier protein] + Acyl carrier protein + CO2 in the cytosol. 3-oxoacyl-[acyl-carrier-protein] synthase (n-C10:0) (EC 2.3.1.86), encoded by YP_006778283.1 or YP_006779696.1.
- 3-Oxodecanoyl-[acyl-carrier protein] + H+ + Nicotinamide adenine dinucleotide phosphate - reduced ⇌ (R)-3-Hydroxydecanoyl-[acyl-carrier protein] + Nicotinamide adenine dinucleotide phosphate in the cytosol. 3-oxoacyl-[acyl-carrier-protein] reductase (n-C10:0) (EC 2.3.1.86), encoded by YP_006777711.1 or YP_006779698.1 or YP_006781135.1.
- (R)-3-Hydroxydecanoyl-[acyl-carrier protein] → H2O + Trans-Dec-2-enoyl-[acyl-carrier protein] in the cytosol. 3-hydroxyacyl-[acyl-carrier-protein] dehydratase (n-C10:0) (EC 4.2.1.59), encoded by YP_006779988.1 or YP_006780798.1.
- H+ + Nicotinamide adenine dinucleotide - reduced + Trans-Dec-2-enoyl-[acyl-carrier protein] → Decanoyl-ACP (n-C10:0ACP) + Nicotinamide adenine dinucleotide in the cytosol. Enoyl-[acyl-carrier-protein] reductase (NADH) (n-C10:0) (EC 2.3.1.-), encoded by YP_006779464.1.
- Decanoyl-ACP (n-C10:0ACP) + H+ + Malonyl-[acyl-carrier protein] → 3-Oxododecanoyl-[acyl-carrier protein] + Acyl carrier protein + CO2 in the cytosol. 3-oxoacyl-[acyl-carrier-protein] synthase (n-C12:0) (EC 2.3.1.86), encoded by YP_006778283.1 or YP_006779696.1.
- 3-Oxododecanoyl-[acyl-carrier protein] + H+ + Nicotinamide adenine dinucleotide phosphate - reduced ⇌ (R)-3-Hydroxydodecanoyl-[acyl-carrier protein] + Nicotinamide adenine dinucleotide phosphate in the cytosol. 3-oxoacyl-[acyl-carrier-protein] reductase (n-C12:0) (EC 2.3.1.86), encoded by YP_006777711.1 or YP_006779698.1 or YP_006781135.1.
- (R)-3-Hydroxydodecanoyl-[acyl-carrier protein] → H2O + Trans-Dodec-2-enoyl-[acyl-carrier protein] in the cytosol. 3-hydroxyacyl-[acyl-carrier-protein] dehydratase (n-C12:0) (EC 4.2.1.59), encoded by YP_006779988.1 or YP_006780798.1.
- H+ + Nicotinamide adenine dinucleotide - reduced + Trans-Dodec-2-enoyl-[acyl-carrier protein] → Dodecanoyl-ACP (n-C12:0ACP) + Nicotinamide adenine dinucleotide in the cytosol. Enoyl-[acyl-carrier-protein] reductase (NADH) (n-C12:0) (EC 2.3.1.-), encoded by YP_006779464.1.
- Dodecanoyl-ACP (n-C12:0ACP) + H+ + Malonyl-[acyl-carrier protein] → 3-Oxotetradecanoyl-[acyl-carrier protein] + Acyl carrier protein + CO2 in the cytosol. 3-oxoacyl-[acyl-carrier-protein] synthase (n-C14:0) (EC 2.3.1.86), encoded by YP_006778283.1 or YP_006779696.1.
- 3-Oxotetradecanoyl-[acyl-carrier protein] + H+ + Nicotinamide adenine dinucleotide phosphate - reduced ⇌ (R)-3-Hydroxytetradecanoyl-[acyl-carrier protein] + Nicotinamide adenine dinucleotide phosphate in the cytosol. 3-oxoacyl-[acyl-carrier-protein] reductase (n-C14:0) (EC 2.3.1.86), encoded by YP_006777711.1 or YP_006779698.1 or YP_006781135.1.
- (R)-3-Hydroxytetradecanoyl-[acyl-carrier protein] → H2O + Trans-Tetradec-2-enoyl-[acyl-carrier protein] in the cytosol. 3-hydroxyacyl-[acyl-carrier-protein] dehydratase (n-C14:0) (EC 4.2.1.59), encoded by YP_006779988.1 or YP_006780798.1.
- H+ + Nicotinamide adenine dinucleotide - reduced + Trans-Tetradec-2-enoyl-[acyl-carrier protein] → Myristoyl-ACP (n-C14:0ACP) + Nicotinamide adenine dinucleotide in the cytosol. Enoyl-[acyl-carrier-protein] reductase (NADH) (n-C14:0) (EC 2.3.1.-), encoded by YP_006779464.1.
- H+ + Malonyl-[acyl-carrier protein] + Myristoyl-ACP (n-C14:0ACP) → 3-Oxohexadecanoyl-[acyl-carrier protein] + Acyl carrier protein + CO2 in the cytosol. 3-oxoacyl-[acyl-carrier-protein] synthase (n-C16:0) (EC 2.3.1.86), encoded by YP_006778283.1 or YP_006779696.1.
- 3-Oxohexadecanoyl-[acyl-carrier protein] + H+ + Nicotinamide adenine dinucleotide phosphate - reduced ⇌ R-3-hydroxypalmitoyl-[acyl-carrier protein] + Nicotinamide adenine dinucleotide phosphate in the cytosol. 3-oxoacyl-[acyl-carrier-protein] reductase (n-C16:0) (EC 2.3.1.86), encoded by YP_006777711.1 or YP_006779698.1 or YP_006781135.1.
- R-3-hydroxypalmitoyl-[acyl-carrier protein] → H2O + Trans-Hexadec-2-enoyl-[acyl-carrier protein] in the cytosol. 3-hydroxyacyl-[acyl-carrier-protein] dehydratase (n-C16:0) (EC 4.2.1.59), encoded by YP_006779988.1 or YP_006780798.1.
- H+ + Nicotinamide adenine dinucleotide - reduced + Trans-Hexadec-2-enoyl-[acyl-carrier protein] → Nicotinamide adenine dinucleotide + Palmitoyl-ACP (n-C16:0ACP) in the cytosol. Enoyl-[acyl-carrier-protein] reductase (NADH) (n-C16:0) (EC 1.3.1.9), encoded by YP_006779464.1.
- H+ + Malonyl-[acyl-carrier protein] + Palmitoyl-ACP (n-C16:0ACP) → 3-Oxooctadecanoyl-[acyl-carrier protein] + Acyl carrier protein + CO2 in the cytosol. 3-oxoacyl-[acyl-carrier-protein] synthase (n-C18:0) (EC 2.3.1.41), encoded by YP_006778283.1 or YP_006779696.1.
- 3-Oxooctadecanoyl-[acyl-carrier protein] + H+ + Nicotinamide adenine dinucleotide phosphate - reduced ⇌ (R)-3-Hydroxyoctadecanoyl-[acyl-carrier protein] + Nicotinamide adenine dinucleotide phosphate in the cytosol. 3-oxoacyl-[acyl-carrier-protein] reductase (n-C18:0) (EC 1.1.1.100), encoded by YP_006777711.1 or YP_006779698.1 or YP_006781135.1.
- (R)-3-Hydroxyoctadecanoyl-[acyl-carrier protein] → H2O + Trans-octadec-2-enoyl-[acyl-carrier protein] in the cytosol. 3-hydroxyacyl-[acyl-carrier-protein] dehydratase (n-C18:0) (EC 4.2.1.61), encoded by YP_006779988.1 or YP_006780798.1.
- H+ + Nicotinamide adenine dinucleotide - reduced + Trans-octadec-2-enoyl-[acyl-carrier protein] → Nicotinamide adenine dinucleotide + Octadecanoyl-ACP (n-C18:0ACP) in the cytosol. Enoyl-[acyl-carrier-protein] reductase (NADH) (n-C18:0) (EC 1.3.1.9), encoded by YP_006779464.1.
- H+ + Nicotinamide adenine dinucleotide phosphate - reduced + Trans-octadec-2-enoyl-[acyl-carrier protein] → Nicotinamide adenine dinucleotide phosphate + Octadecanoyl-ACP (n-C18:0ACP) in the cytosol. Enoyl-[acyl-carrier-protein] reductase (NADPH) (n-C18:0) (EC 1.3.1.10), encoded by YP_006779464.1.
- Acyl carrier protein + ATP + Tetradecanoate (n-C14:0) → AMP + Myristoyl-ACP (n-C14:0ACP) + Diphosphate in the cytosol. Acyl-[acyl-carrier-protein] synthetase (n-C14:0) (EC 6.2.1.20), encoded by YP_006777782.1 or (YP_006777782.1 and YP_006779697.1).
- H2O + Myristoyl-ACP (n-C14:0ACP) → Acyl carrier protein + H+ + Tetradecanoate (n-C14:0) in the cytosol. Fatty-acyl-ACP hydrolase (EC 3.1.2.14), encoded by YP_006780568.1.
- Acyl carrier protein + ATP + Tetradecenoate (n-C14:1) → AMP + Diphosphate + Cis-tetradec-7-enoyl-[acyl-carrier protein] (n-C14:1) in the cytosol. Acyl-[acyl-carrier-protein] synthetase  (n-C14:1) (EC 6.2.1.20), encoded by YP_006777782.1 or (YP_006777782.1 and YP_006779697.1).
- H+ + Malonyl-[acyl-carrier protein] + Cis-tetradec-7-enoyl-[acyl-carrier protein] (n-C14:1) → 3-oxo-cis-palm-9-eoyl-[acyl-carrier protein] + Acyl carrier protein + CO2 in the cytosol. 3-oxoacyl-[acyl-carrier-protein] synthase (n-C16:1) (EC 2.3.1.41), encoded by YP_006778283.1.
- 3-oxo-cis-palm-9-eoyl-[acyl-carrier protein] + H+ + Nicotinamide adenine dinucleotide phosphate - reduced → (R)-3-hydroxy-cis-palm-9-eoyl-[acyl-carrier protein] + Nicotinamide adenine dinucleotide phosphate in the cytosol. 3-oxoacyl-[acyl-carrier-protein] reductase (n-C16:1) (EC 1.1.1.100), encoded by YP_006777711.1 or YP_006779698.1 or YP_006781135.1.
- (R)-3-hydroxy-cis-palm-9-eoyl-[acyl-carrier protein] → H2O + Trans-3-cis-9-palmitoleoyl-[acyl-carrier protein] in the cytosol. 3-hydroxyacyl-[acyl-carrier-protein] dehydratase (n-C16:1) (EC 4.2.1.61), encoded by YP_006779988.1 or YP_006780798.1.
- H+ + Nicotinamide adenine dinucleotide - reduced + Trans-3-cis-9-palmitoleoyl-[acyl-carrier protein] → Cis-hexadec-9-enoyl-[acyl-carrier protein] (n-C16:1) + Nicotinamide adenine dinucleotide in the cytosol. Enoyl-[acyl-carrier-protein] reductase (NADH) (n-C16:1) (EC 1.3.1.9), encoded by YP_006779464.1.
- H+ + Cis-hexadec-9-enoyl-[acyl-carrier protein] (n-C16:1) + Malonyl-[acyl-carrier protein] → 3-oxo-cis-vacc-11-enoyl-[acyl-carrier protein] + Acyl carrier protein + CO2 in the cytosol. 3-oxoacyl-[acyl-carrier-protein] synthase (n-C18:1) (EC 2.3.1.179), encoded by YP_006779696.1.
- 3-oxo-cis-vacc-11-enoyl-[acyl-carrier protein] + H+ + Nicotinamide adenine dinucleotide phosphate - reduced → (R)-3-hydroxy-cis-vacc-11-enoyl-[acyl-carrier protein] + Nicotinamide adenine dinucleotide phosphate in the cytosol. 3-oxoacyl-[acyl-carrier-protein] reductase (n-C18:1) (EC 1.1.1.100), encoded by YP_006777711.1 or YP_006779698.1 or YP_006781135.1.
- (R)-3-hydroxy-cis-vacc-11-enoyl-[acyl-carrier protein] → H2O + Trans-3-cis-11-vacceoyl-[acyl-carrier protein] in the cytosol. 3-hydroxyacyl-[acyl-carrier-protein] dehydratase (n-C18:1) (EC 4.2.1.61), encoded by YP_006779988.1 or YP_006780798.1.
- H+ + Nicotinamide adenine dinucleotide - reduced + Trans-3-cis-11-vacceoyl-[acyl-carrier protein] → Nicotinamide adenine dinucleotide + Cis-octadec-11-enoyl-[acyl-carrier protein] (n-C18:1) in the cytosol. Enoyl-[acyl-carrier-protein] reductase (NADH) (n-C18:1) (EC 1.3.1.9), encoded by YP_006779464.1.
- H+ + Nicotinamide adenine dinucleotide phosphate - reduced + Trans-3-cis-11-vacceoyl-[acyl-carrier protein] → Nicotinamide adenine dinucleotide phosphate + Cis-octadec-11-enoyl-[acyl-carrier protein] (n-C18:1) in the cytosol. Enoyl-[acyl-carrier-protein] reductase (NADPH) (n-C18:1) (EC 1.3.1.10), encoded by YP_006779464.1.
- Acyl carrier protein + ATP + Hexadecanoate (n-C16:0) → AMP + Palmitoyl-ACP (n-C16:0ACP) + Diphosphate in the cytosol. Acyl-[acyl-carrier-protein] synthetase  (n-C16:0) (EC 6.2.1.20), encoded by YP_006777782.1 or (YP_006777782.1 and YP_006779697.1).
- H2O + Palmitoyl-ACP (n-C16:0ACP) → Acyl carrier protein + H+ + Hexadecanoate (n-C16:0) in the cytosol. Fatty-acyl-ACP hydrolase (EC 3.1.2.14), encoded by YP_006780568.1.
- Acyl carrier protein + ATP + Hexadecenoate (n-C16:1) → AMP + Cis-hexadec-9-enoyl-[acyl-carrier protein] (n-C16:1) + Diphosphate in the cytosol. Acyl-[acyl-carrier-protein] synthetase  (n-C16:1), encoded by YP_006777782.1 or (YP_006777782.1 and YP_006779697.1).
- H2O + Cis-hexadec-9-enoyl-[acyl-carrier protein] (n-C16:1) → Acyl carrier protein + H+ + Hexadecenoate (n-C16:1) in the cytosol. Fatty-acyl-ACP hydrolase (EC 3.1.2.14), encoded by YP_006780568.1.
- Acyl carrier protein + ATP + Octadecenoate (n-C18:1) → AMP + Cis-octadec-11-enoyl-[acyl-carrier protein] (n-C18:1) + Diphosphate in the cytosol. Acyl-[acyl-carrier-protein] synthetase  (n-C18:1), encoded by YP_006777782.1 or (YP_006777782.1 and YP_006779697.1).
- Acyl carrier protein + ATP + Octadecanoate (n-C18:0) → AMP + Octadecanoyl-ACP (n-C18:0ACP) + Diphosphate in the cytosol. Acyl-[acyl-carrier-protein] synthetase  (n-C18:0) (EC 6.2.1.20), encoded by YP_006777782.1 and YP_006779697.1.
- Acyl carrier protein + ATP + Dodecanoate (n-C12:0) → AMP + Dodecanoyl-ACP (n-C12:0ACP) + Diphosphate in the cytosol. Acyl-[acyl-carrier-protein] synthetase  (n-C12:0) (EC 6.2.1.), encoded by YP_006777782.1 and YP_006779697.1.
- Dodecanoyl-ACP (n-C12:0ACP) + H2O → Acyl carrier protein + Dodecanoate (n-C12:0) + H+ in the cytosol. Fatty-acyl-ACP hydrolase (EC 3.1.2.21), encoded by YP_006780568.1.
- Acyl carrier protein + ATP + Decanoate (n-C10:0) → AMP + Decanoyl-ACP (n-C10:0ACP) + Diphosphate in the cytosol. Acyl-[acyl-carrier-protein] synthetase  (n-C10:0) (EC 6.2.1.20), encoded by YP_006777782.1 and YP_006779697.1.
- Decanoyl-ACP (n-C10:0ACP) + H2O → Acyl carrier protein + Decanoate (n-C10:0) + H+ in the cytosol. Fatty-acyl-ACP hydrolase (EC 3.1.2.21), encoded by YP_006780568.1.
- Acyl carrier protein + ATP + Octanoate (n-C8:0) → AMP + Octanoyl-ACP (n-C8:0ACP) + Diphosphate in the cytosol. Acyl-[acyl-carrier-protein] synthetase  (n-C8:0) (EC 6.2.1.), encoded by YP_006777782.1 and YP_006779697.1.
- H2O + Octanoyl-ACP (n-C8:0ACP) → Acyl carrier protein + H+ + Octanoate (n-C8:0) in the cytosol. Fatty-acyl-ACP hydrolase (EC 3.1.2.21), encoded by YP_006780568.1.
- H+ + Nicotinamide adenine dinucleotide phosphate - reduced + Trans-3-cis-9-palmitoleoyl-[acyl-carrier protein] → Cis-hexadec-9-enoyl-[acyl-carrier protein] (n-C16:1) + Nicotinamide adenine dinucleotide phosphate in the cytosol. Enoyl-[acyl-carrier-protein] reductase (NADPH) (n-C16:1) (EC 1.3.1.10), encoded by YP_006779464.1.
- H2O + Cis-tetradec-7-enoyl-[acyl-carrier protein] (n-C14:1) → Acyl carrier protein + H+ + Tetradecenoate (n-C14:1) in the cytosol. Fatty-acyl-ACP hydrolase (EC 3.1.2.14), encoded by YP_006780568.1.
- H+ + Nicotinamide adenine dinucleotide phosphate - reduced + Trans-Hexadec-2-enoyl-[acyl-carrier protein] → Nicotinamide adenine dinucleotide phosphate + Palmitoyl-ACP (n-C16:0ACP) in the cytosol. Enoyl-[acyl-carrier-protein] reductase (NADPH) (n-C16:0) (EC 1.3.1.10), encoded by YP_006779464.1.
- H+ + Nicotinamide adenine dinucleotide phosphate - reduced + Trans-Tetradec-2-enoyl-[acyl-carrier protein] → Myristoyl-ACP (n-C14:0ACP) + Nicotinamide adenine dinucleotide phosphate in the cytosol. Enoyl-[acyl-carrier-protein] reductase (NADPH) (n-C14:0) (EC 2.3.1.86), encoded by YP_006779464.1.
- H+ + Nicotinamide adenine dinucleotide phosphate - reduced + Trans-Dodec-2-enoyl-[acyl-carrier protein] → Dodecanoyl-ACP (n-C12:0ACP) + Nicotinamide adenine dinucleotide phosphate in the cytosol. Enoyl-[acyl-carrier-protein] reductase (NADPH) (n-C12:0) (EC 2.3.1.86), encoded by YP_006779464.1.
- H+ + Nicotinamide adenine dinucleotide phosphate - reduced + Trans-Dec-2-enoyl-[acyl-carrier protein] → Decanoyl-ACP (n-C10:0ACP) + Nicotinamide adenine dinucleotide phosphate in the cytosol. Enoyl-[acyl-carrier-protein] reductase (NADPH) (n-C10:0) (EC 2.3.1.86), encoded by YP_006779464.1.
- Trans-Dec-2-enoyl-[acyl-carrier protein] ⇌ Cis-dec-3-enoyl-[acyl-carrier protein] (n-C10:1) in the cytosol. Trans-2-decenoyl-ACP isomerase, encoded by YP_006779988.1.
- Cis-dec-3-enoyl-[acyl-carrier protein] (n-C10:1) + H+ + Malonyl-[acyl-carrier protein] → 3-oxo-cis-dodec-5-enoyl-[acyl-carrier protein] + Acyl carrier protein + CO2 in the cytosol. 3-oxoacyl-[acyl-carrier-protein] synthase (n-C12:1) (EC 2.3.1.41), encoded by YP_006778283.1.
- 3-oxo-cis-dodec-5-enoyl-[acyl-carrier protein] + H+ + Nicotinamide adenine dinucleotide phosphate - reduced → (R)-3-hydroxy-cis-dodec-5-enoyl-[acyl-carrier protein] + Nicotinamide adenine dinucleotide phosphate in the cytosol. 3-oxoacyl-[acyl-carrier-protein] reductase (n-C12:1) (EC 1.1.1.100), encoded by YP_006777711.1 or YP_006779698.1 or YP_006781135.1.
- (R)-3-hydroxy-cis-dodec-5-enoyl-[acyl-carrier protein] → H2O + Trans-3-cis-5-dodecenoyl-[acyl-carrier protein] in the cytosol. 3-hydroxyacyl-[acyl-carrier-protein] dehydratase (n-C12:1) (EC 4.2.1.61), encoded by YP_006779988.1 or YP_006780798.1.
- H+ + Nicotinamide adenine dinucleotide - reduced + Trans-3-cis-5-dodecenoyl-[acyl-carrier protein] → Cis-dodec-5-enoyl-[acyl-carrier protein] (n-C12:1) + Nicotinamide adenine dinucleotide in the cytosol. Enoyl-[acyl-carrier-protein] reductase (NADH) (n-C12:1) (EC 1.3.1.9), encoded by YP_006779464.1.
- Cis-dodec-5-enoyl-[acyl-carrier protein] (n-C12:1) + H+ + Malonyl-[acyl-carrier protein] → 3-oxo-cis-myristol-7-eoyl-[acyl-carrier protein] + Acyl carrier protein + CO2 in the cytosol. 3-oxoacyl-[acyl-carrier-protein] synthase (n-C14:1) (EC 2.3.1.41), encoded by YP_006778283.1.
- 3-oxo-cis-myristol-7-eoyl-[acyl-carrier protein] + H+ + Nicotinamide adenine dinucleotide phosphate - reduced → (R)-3-hydroxy-cis-myristol-7-eoyl-[acyl-carrier protein] + Nicotinamide adenine dinucleotide phosphate in the cytosol. 3-oxoacyl-[acyl-carrier-protein] reductase (n-C14:1) (EC 1.1.1.100), encoded by YP_006777711.1 or YP_006779698.1 or YP_006781135.1.
- (R)-3-hydroxy-cis-myristol-7-eoyl-[acyl-carrier protein] → H2O + Trans-3-cis-7-myristoleoyl-[acyl-carrier protein] in the cytosol. 3-hydroxyacyl-[acyl-carrier-protein] dehydratase (n-C14:1) (EC 4.2.1.61), encoded by YP_006779988.1 or YP_006780798.1.
- H+ + Nicotinamide adenine dinucleotide - reduced + Trans-3-cis-7-myristoleoyl-[acyl-carrier protein] → Nicotinamide adenine dinucleotide + Cis-tetradec-7-enoyl-[acyl-carrier protein] (n-C14:1) in the cytosol. Enoyl-[acyl-carrier-protein] reductase (NADH) (n-C14:1) (EC 1.3.1.9), encoded by YP_006779464.1.
- H+ + Nicotinamide adenine dinucleotide phosphate - reduced + Trans-3-cis-7-myristoleoyl-[acyl-carrier protein] → Nicotinamide adenine dinucleotide phosphate + Cis-tetradec-7-enoyl-[acyl-carrier protein] (n-C14:1) in the cytosol. Enoyl-[acyl-carrier-protein] reductase (NADPH) (n-C14:1) (EC 1.3.1.10), encoded by YP_006779464.1.
- H+ + Nicotinamide adenine dinucleotide phosphate - reduced + Trans-3-cis-5-dodecenoyl-[acyl-carrier protein] → Cis-dodec-5-enoyl-[acyl-carrier protein] (n-C12:1) + Nicotinamide adenine dinucleotide phosphate in the cytosol. Enoyl-[acyl-carrier-protein] reductase (NADPH) (n-C12:1) (EC 1.3.1.10), encoded by YP_006779464.1.
- H+ + Nicotinamide adenine dinucleotide phosphate - reduced + Trans-Oct-2-enoyl-[acyl-carrier protein] → Nicotinamide adenine dinucleotide phosphate + Octanoyl-ACP (n-C8:0ACP) in the cytosol. Enoyl-[acyl-carrier-protein] reductase (NADPH) (n-C8:0) (EC 2.3.1.86), encoded by YP_006779464.1.
- H+ + Nicotinamide adenine dinucleotide phosphate - reduced + Trans-Hex-2-enoyl-[acyl-carrier protein] → Hexanoyl-ACP (n-C6:0ACP) + Nicotinamide adenine dinucleotide phosphate in the cytosol. Enoyl-[acyl-carrier-protein] reductase (NADPH) (n-C6:0) (EC 2.3.1.86), encoded by YP_006779464.1.
- But-2-enoyl-[acyl-carrier protein] + H+ + Nicotinamide adenine dinucleotide phosphate - reduced → Butyryl-ACP (n-C4:0ACP) + Nicotinamide adenine dinucleotide phosphate in the cytosol. Enoyl-[acyl-carrier-protein] reductase (NADPH) (n-C4:0) (EC 2.3.1.86), encoded by YP_006779464.1.
- 2 D-Alanine + ATP ⇌ ADP + D-Alanyl-D-alanine + H+ + Phosphate in the cytosol. D-alanine-D-alanine ligase (reversible) (EC 6.3.2.4), encoded by YP_006780590.1 or YP_006780883.1.
- D-Alanyl-D-alanine + ATP + UDP-N-acetylmuramoyl-L-alanyl-D-gamma-glutamyl-meso-2,6-diaminopimelate → ADP + H+ + Phosphate + UDP-N-acetylmuramoyl-L-alanyl-D-glutamyl-meso-2,6-diaminopimeloyl-D-alanyl-D-alanine in the cytosol. UDP-N-acetylmuramoyl-L-alanyl-D-glutamyl-meso-2,6-diaminopimeloyl-D-alanyl-D-alanine synthetase (EC 6.3.2.10), encoded by YP_006780889.1.
- Undecaprenyl phosphate + UDP-N-acetylmuramoyl-L-alanyl-D-glutamyl-meso-2,6-diaminopimeloyl-D-alanyl-D-alanine → Undecaprenyl-diphospho-N-acetylmuramoyl-L-alanyl-D-glutamyl-meso-2,6-diaminopimeloyl-D-alanyl-D-alanine + UMP in the cytosol. Phospho-N-acetylmuramoyl-pentapeptide-transferase (meso-2,6-diaminopimelate) (EC 2.7.8.13), encoded by YP_006780888.1.
- UDP-N-acetyl-D-glucosamine + Undecaprenyl-diphospho-N-acetylmuramoyl-L-alanyl-D-glutamyl-meso-2,6-diaminopimeloyl-D-alanyl-D-alanine → H+ + Undecaprenyl-diphospho-N-acetylmuramoyl-(N-acetylglucosamine)-L-ala-D-glu-meso-2,6-diaminopimeloyl-D-ala-D-ala + UDP in the cytosol. UDP-N-acetylglucosamine-N-acetylmuramyl-(pentapeptide)pyrophosphoryl-undecaprenol N-acetylglucosamine transferase (EC 2.4.1.227), encoded by YP_006780885.1.
- Ethanolamine → Acetaldehyde + Ammonium in the cytosol. Ethanolamine ammonia-lyase (EC 4.3.1.7), encoded by YP_006778148.1 and YP_006778149.1.
- ATP [cytosol] + Coenzyme A [cytosol] + Decanoate (n-C10:0) [periplasm] + H+ [periplasm] → AMP [cytosol] + Decanoyl-CoA (n-C10:0CoA) [cytosol] + H+ [cytosol] + Diphosphate [cytosol]. Fatty-acid-CoA ligase (decanoate transport via vectoral Co-A coupling), encoded by YP_006778880.1 or YP_006779036.1.
- Decanoyl-CoA (n-C10:0CoA) + H2O → Coenzyme A + Decanoate (n-C10:0) + H+ in the cytosol. Fatty-acid-CoA thioesterase (decanoate) (EC 3.1.2.2), encoded by YP_006780517.1.
- ATP [cytosol] + Coenzyme A [cytosol] + Dodecanoate (n-C12:0) [periplasm] + H+ [periplasm] → AMP [cytosol] + Dodecanoyl-CoA (n-C12:0CoA) [cytosol] + H+ [cytosol] + Diphosphate [cytosol]. Fatty-acid-CoA ligase (dodecanoate transport via vectoral Co-A coupling), encoded by YP_006778880.1 or YP_006779036.1.
- Dodecanoyl-CoA (n-C12:0CoA) + H2O → Coenzyme A + Dodecanoate (n-C12:0) + H+ in the cytosol. Fatty-acid-CoA thioesterase (dodecanoate) (EC 3.1.2.2), encoded by YP_006780517.1.
- ATP [cytosol] + Coenzyme A [cytosol] + H+ [periplasm] + Tetradecanoate (n-C14:0) [periplasm] → AMP [cytosol] + H+ [cytosol] + Diphosphate [cytosol] + Tetradecanoyl-CoA (n-C14:0CoA) [cytosol]. Fatty-acid-CoA ligase (tetradecanoate transport via vectoral Co-A coupling), encoded by YP_006778880.1 or YP_006779036.1.
- H2O + Tetradecanoyl-CoA (n-C14:0CoA) → Coenzyme A + H+ + Tetradecanoate (n-C14:0) in the cytosol. Fatty-acid-CoA thioesterase (tetradecanoate) (EC 3.1.2.2), encoded by YP_006779562.1 or YP_006780517.1.
- ATP [cytosol] + Coenzyme A [cytosol] + H+ [periplasm] + Tetradecenoate (n-C14:1) [periplasm] → AMP [cytosol] + H+ [cytosol] + Diphosphate [cytosol] + Tetradecenoyl-CoA (n-C14:1CoA) [cytosol]. Fatty-acid-CoA ligase (tetradecenoate transport via vectoral Co-A coupling), encoded by YP_006778880.1 or YP_006779036.1.
- H2O + Tetradecenoyl-CoA (n-C14:1CoA) → Coenzyme A + H+ + Tetradecenoate (n-C14:1) in the cytosol. Fatty-acid-CoA thioesterase (tetradecenoate), encoded by YP_006780517.1.
- ATP [cytosol] + Coenzyme A [cytosol] + H+ [periplasm] + Hexadecanoate (n-C16:0) [periplasm] → AMP [cytosol] + H+ [cytosol] + Palmitoyl-CoA (n-C16:0CoA) [cytosol] + Diphosphate [cytosol]. Fatty-acid-CoA ligase (hexadecanoate transport via vectoral Co-A coupling), encoded by YP_006778880.1 or YP_006779036.1.
- H2O + Palmitoyl-CoA (n-C16:0CoA) → Coenzyme A + H+ + Hexadecanoate (n-C16:0) in the cytosol. Fatty-acid-CoA thioesterase (hexadecanoate) (EC 3.1.2.22), encoded by YP_006779562.1 or YP_006780517.1.
- ATP [cytosol] + Coenzyme A [cytosol] + H+ [periplasm] + Hexadecenoate (n-C16:1) [periplasm] → AMP [cytosol] + H+ [cytosol] + Hexadecenoyl-CoA (n-C16:1CoA) [cytosol] + Diphosphate [cytosol]. Fatty-acid-CoA ligase (hexadecenoate transport via vectoral Co-A coupling), encoded by YP_006778880.1 or YP_006779036.1.
- H2O + Hexadecenoyl-CoA (n-C16:1CoA) → Coenzyme A + H+ + Hexadecenoate (n-C16:1) in the cytosol. Fatty-acid-CoA thioesterase (hexadecenoate), encoded by YP_006779562.1 or YP_006780517.1.
- ATP [cytosol] + Coenzyme A [cytosol] + H+ [periplasm] + Octadecanoate (n-C18:0) [periplasm] → AMP [cytosol] + H+ [cytosol] + Diphosphate [cytosol] + Stearoyl-CoA (n-C18:0CoA) [cytosol]. Fatty-acid-CoA ligase (octadecanoate transport via vectoral Co-A coupling), encoded by YP_006778880.1 or YP_006779036.1.
- H2O + Stearoyl-CoA (n-C18:0CoA) → Coenzyme A + H+ + Octadecanoate (n-C18:0) in the cytosol. Fatty-acid-CoA thioesterase (octadecanoate) (EC 3.1.2.2), encoded by YP_006780517.1.
- ATP [cytosol] + Coenzyme A [cytosol] + H+ [periplasm] + Octadecenoate (n-C18:1) [periplasm] → AMP [cytosol] + H+ [cytosol] + Octadecenoyl-CoA (n-C18:1CoA) [cytosol] + Diphosphate [cytosol]. Fatty-acid-CoA ligase (octadecenoate transport via vectoral Co-A coupling), encoded by YP_006778880.1 or YP_006779036.1.
- H2O + Octadecenoyl-CoA (n-C18:1CoA) → Coenzyme A + H+ + Octadecenoate (n-C18:1) in the cytosol. Fatty-acid-CoA thioesterase (octadecenoate), encoded by YP_006780517.1.
- ATP [cytosol] + Coenzyme A [cytosol] + H+ [periplasm] + Hexanoate (n-C6:0) [periplasm] → AMP [cytosol] + H+ [cytosol] + Hexanoyl-CoA (n-C6:0CoA) [cytosol] + Diphosphate [cytosol]. Fatty-acid-CoA ligase (hexanoate transport via vectoral Co-A coupling), encoded by YP_006778880.1 or YP_006779036.1.
- H2O + Hexanoyl-CoA (n-C6:0CoA) → Coenzyme A + H+ + Hexanoate (n-C6:0) in the cytosol. Fatty-acid-CoA thioesterase (hexanoate), encoded by YP_006780517.1.
- ATP [cytosol] + Coenzyme A [cytosol] + H+ [periplasm] + Octanoate (n-C8:0) [periplasm] → AMP [cytosol] + H+ [cytosol] + Octanoyl-CoA (n-C8:0CoA) [cytosol] + Diphosphate [cytosol]. Fatty-acid-CoA ligase (octanoate transport via vectoral Co-A coupling), encoded by YP_006778880.1 or YP_006779036.1.
- H2O + Octanoyl-CoA (n-C8:0CoA) → Coenzyme A + H+ + Octanoate (n-C8:0) in the cytosol. Fatty-acid-CoA thioesterase (octanoate), encoded by YP_006780517.1.
- Acetyl-CoA + D-Glucosamine 1-phosphate → N-Acetyl-D-glucosamine 1-phosphate + Coenzyme A + H+ in the cytosol. Glucosamine-1-phosphate N-acetyltransferase (EC 2.3.1.157), encoded by YP_006780605.1 or YP_006781680.1.
- N-Acetyl-D-glucosamine 1-phosphate + H+ + UTP → Diphosphate + UDP-N-acetyl-D-glucosamine in the cytosol. UDP-N-acetylglucosamine diphosphorylase (EC 2.7.7.23), encoded by YP_006780605.1 or YP_006781680.1.
- UDP-N-acetyl-D-glucosamine + Undecaprenyl phosphate → UMP + Undecaprenyl diphospho N-acetyl-glucosamine in the cytosol. UDP-N-acetylglucosamine:undecaprenylphosphate N-acetylglucosamine -1-phosphate transferase, encoded by YP_006781635.1.
- UDP-N-acetyl-D-mannosaminouronate + Undecaprenyl diphospho N-acetyl-glucosamine → H+ + UDP + Undecaprenyl-diphospho-N-acetylglucosamine-N-acetylmannosaminuronate in the cytosol. UDP-N-acetyl-D-mannosaminuronic acid transferase (EC 2.4.1.180), encoded by YP_006781624.1.
- DTDP-4-acetamido-4,6-dideoxy-D-galactose + Undecaprenyl-diphospho-N-acetylglucosamine-N-acetylmannosaminuronate → DTDP + H+ + Undecaprenyl-diphospho N-acetylglucosamine-N-acetylmannosaminuronate-N-acetamido-4,6-dideoxy-D-galactose in the cytosol. DTDP-N-4-acetamido-4,6-dideoxy-D-galactose transferase (EC 2.4.1.325), encoded by YP_006781625.1 or YP_006781626.1.
- UDP-N-acetyl-D-glucosamine ⇌ UDP-N-acetyl-D-mannosamine in the cytosol. UDP-N-acetylglucosamine 2-epimerase (EC 5.1.3.14), encoded by YP_006781633.1.
- H2O + 2 Nicotinamide adenine dinucleotide + UDP-N-acetyl-D-mannosamine → 3 H+ + 2 Nicotinamide adenine dinucleotide - reduced + UDP-N-acetyl-D-mannosaminouronate in the cytosol. UDP-N-acetyl-D-mannosamine oxidoreductase (EC 1.1.1.336), encoded by YP_006781632.1.
- Phosphoenolpyruvate + UDP-N-acetyl-D-glucosamine → Phosphate + UDP-N-acetyl-3-O-(1-carboxyvinyl)-D-glucosamine in the cytosol. UDP-N-acetylglucosamine 1-carboxyvinyltransferase (EC 2.5.1.7), encoded by YP_006777329.1.
- H+ + Nicotinamide adenine dinucleotide phosphate - reduced + UDP-N-acetyl-3-O-(1-carboxyvinyl)-D-glucosamine → Nicotinamide adenine dinucleotide phosphate + UDP-N-acetylmuramate in the cytosol. UDP-N-acetylenolpyruvoylglucosamine reductase (EC 1.3.1.98), encoded by YP_006781444.1.
- L-Alanine + ATP + UDP-N-acetylmuramate → ADP + H+ + Phosphate + UDP-N-acetylmuramoyl-L-alanine in the cytosol. UDP-N-acetylmuramoyl-L-alanine synthetase (EC 6.3.2.8), encoded by YP_006780884.1.
- ATP + D-Glutamate + UDP-N-acetylmuramoyl-L-alanine → ADP + H+ + Phosphate + UDP-N-acetylmuramoyl-L-alanyl-D-glutamate in the cytosol. UDP-N-acetylmuramoyl-L-alanyl-D-glutamate synthetase (EC 6.3.2.9), encoded by YP_006780887.1.
- Meso-2,6-Diaminoheptanedioate + ATP + UDP-N-acetylmuramoyl-L-alanyl-D-glutamate → ADP + H+ + Phosphate + UDP-N-acetylmuramoyl-L-alanyl-D-gamma-glutamyl-meso-2,6-diaminopimelate in the cytosol. UDP-N-acetylmuramoyl-L-alanyl-D-glutamyl-meso-2,6-diaminopimelate synthetase (EC 6.3.2.13), encoded by YP_006780890.1.
- DTTP + D-Glucose 1-phosphate + H+ → DTDPglucose + Diphosphate in the cytosol. Glucose-1-phosphate thymidylyltransferase (EC 2.7.7.24), encoded by YP_006781630.1.
- DTDPglucose → DTDP-4-dehydro-6-deoxy-D-glucose + H2O in the cytosol. DTDPglucose 4,6-dehydratase (EC 4.2.1.46), encoded by YP_006777538.1 or YP_006778570.1 or YP_006781631.1.
- DTDP-4-dehydro-6-deoxy-D-glucose + L-Glutamate → 2-Oxoglutarate + DTDP-4-amino-4,6-dideoxy-D-galactose in the cytosol. DTDP-4-amino-4,6-dideoxy-D-glucose transaminase (EC 2.6.1.59), encoded by YP_006781628.1.
- Acetyl-CoA + DTDP-4-amino-4,6-dideoxy-D-galactose → Coenzyme A + DTDP-4-acetamido-4,6-dideoxy-D-galactose + H+ in the cytosol. DTDP-4-amino-4,6-dideoxy-D-glucose acetyltransferase (EC 2.3.1.210), encoded by YP_006781629.1.
- DTDP-4-dehydro-6-deoxy-D-glucose → DTDP-4-dehydro-6-deoxy-L-mannose in the cytosol. DTDP-4-dehydrorhamnose 3,5-epimerase (EC 5.1.3.13), no gene assigned.
- DTDP-4-dehydro-6-deoxy-L-mannose + H+ + Nicotinamide adenine dinucleotide phosphate - reduced → DTDP-L-rhamnose + Nicotinamide adenine dinucleotide phosphate in the cytosol. DTDP-4-dehydrorhamnose reductase (EC 1.1.1.133), no gene assigned.
- D-Glucose 1-phosphate + H+ + UTP → Diphosphate + UDPglucose in the cytosol. UTP-glucose-1-phosphate uridylyltransferase (irreversible) (EC 2.7.7.9), encoded by YP_006778547.1 or YP_006779577.1.
- H2O + 2 Nicotinamide adenine dinucleotide + UDPglucose → 3 H+ + 2 Nicotinamide adenine dinucleotide - reduced + UDP-D-glucuronate in the cytosol. UDPglucose 6-dehydrogenase (EC 1.1.1.22), encoded by YP_006778558.1.
- D-Fructose 6-phosphate + L-Glutamine → D-Glucosamine 6-phosphate + L-Glutamate in the cytosol. Glutamine-fructose-6-phosphate transaminase (EC 2.6.1.16), encoded by YP_006781681.1.
- D-Glucosamine 1-phosphate ⇌ D-Glucosamine 6-phosphate in the cytosol. Phosphoglucosamine mutase (EC 5.4.2.10), encoded by YP_006777342.1.
- D-Glutamate ⇌ L-Glutamate in the cytosol. Glutamate racemase (EC 5.1.1.3), encoded by YP_006781445.1.
- H2O + 1D-myo-Inositol 1-phosphate → Myo-Inositol + Phosphate in the cytosol. Myo-inositol 1-phosphatase (EC 3.1.3.25), encoded by YP_006778058.1.
- H2O + 0.02 Phosphatidylglycerol (Ecoli) → H+ + 0.36 Hexadecanoate (n-C16:0) + 0.07 Hexadecenoate (n-C16:1) + 0.5 Octadecenoate (n-C18:1) + 0.02 Tetradecanoate (n-C14:0) + 0.05 Tetradecenoate (n-C14:1) + 0.02 Acyl-glycerophosphoglycerol (E.coli) in the cytosol. Phospholipase A (phosphatidylglycerol), encoded by YP_006781596.1.
- H2O + 0.02 Acyl-glycerophosphoglycerol (E.coli) → Glycerophosphoglycerol + H+ + 0.36 Hexadecanoate (n-C16:0) + 0.07 Hexadecenoate (n-C16:1) + 0.5 Octadecenoate (n-C18:1) + 0.02 Tetradecanoate (n-C14:0) + 0.05 Tetradecenoate (n-C14:1) in the cytosol. Lysophospholipase L (acyl-glycerophosphoglycerol), encoded by YP_006781592.1.
- H2O + 0.02 Phosphatidylethanolamine (ecoli) → H+ + 0.36 Hexadecanoate (n-C16:0) + 0.07 Hexadecenoate (n-C16:1) + 0.5 Octadecenoate (n-C18:1) + 0.02 Tetradecanoate (n-C14:0) + 0.05 Tetradecenoate (n-C14:1) + 0.02 Acyl-glycerophosphoethanolamine (E.coli) in the cytosol. Phosphlipase A (phosphatidylethanolamine), encoded by YP_006781596.1.
- H2O + 0.02 Acyl-glycerophosphoethanolamine (E.coli) → Sn-Glycero-3-phosphoethanolamine + H+ + 0.36 Hexadecanoate (n-C16:0) + 0.07 Hexadecenoate (n-C16:1) + 0.5 Octadecenoate (n-C18:1) + 0.02 Tetradecanoate (n-C14:0) + 0.05 Tetradecenoate (n-C14:1) in the cytosol. Lysophospholipase L (acyl-glycerophosphoethanolamine), encoded by YP_006781592.1.
- H2O + Undecaprenyl diphosphate → H+ + Phosphate + Undecaprenyl phosphate in the cytosol. Undecaprenyl-diphosphatase, encoded by YP_006777463.1 or YP_006779476.1 or YP_006780102.1.
- Undecaprenyl phosphate + Uridine 5''-diphospho-{beta}-4-deoxy-4-amino-L-arabinose → Undecaprenyl phosphate-4-amino-4-deoxy-L-arabinose + UDP in the cytosol. Undecaprenyl phosphate 4-amino-4-deoxy L-arabinose synthase, encoded by YP_006778349.1 or YP_006780602.1.
- H2O + Undecaprenyl diphosphate → H+ + Phosphate + Undecaprenyl phosphate in the periplasm. Undecaprenyl-diphosphatase (periplasm), encoded by YP_006777463.1 or YP_006779476.1 or YP_006780102.1.
- GDP-D-mannose + H2O → GDP + H+ + D-Mannose in the cytosol. GDP-mannose mannosyl hydrolase, encoded by YP_006778537.1.
- GDP-D-mannose + H2O → GMP + 2 H+ + D-Mannose 1-phosphate in the cytosol. GDP-mannose phyrophosphatase (EC 3.6.1.21), encoded by YP_006778131.1.
- GDP + H+ + D-Mannose 1-phosphate → GDP-D-mannose + Phosphate in the cytosol. Mannose-1-phosphate guanylyltransferase (GDP) (EC 2.7.7.22), encoded by YP_006778539.1.

Genes: YP_006779988.1, YP_006780798.1, YP_006777711.1, YP_006779698.1, YP_006781135.1, YP_006778283.1, YP_006779696.1, YP_006777782.1, YP_006779697.1, YP_006781625.1, YP_006781626.1, YP_006781635.1, YP_006781624.1, YP_006780590.1, YP_006780883.1, YP_006779464.1, YP_006778148.1, YP_006778149.1, YP_006780568.1, YP_006780517.1, YP_006779562.1, YP_006778880.1, YP_006779036.1, YP_006780605.1, YP_006781680.1, YP_006781630.1, YP_006778547.1, YP_006779577.1, YP_006778537.1, YP_006778131.1, YP_006781681.1, YP_006781445.1, YP_006781592.1, YP_006778539.1, YP_006778058.1, YP_006780888.1, YP_006777342.1, YP_006781596.1, YP_006781629.1, YP_006781628.1, YP_006777538.1, YP_006778570.1, YP_006781631.1, YP_006780890.1, YP_006781632.1, YP_006781633.1, YP_006777329.1, YP_006780885.1, YP_006780887.1, YP_006780884.1, YP_006781444.1, YP_006777463.1, YP_006779476.1, YP_006780102.1, YP_006778558.1, YP_006780889.1, YP_006778349.1, YP_006780602.1